KBase model GCF_000186245.1: Histidine metabolism
Organism: Nitratifractor salsuginis DSM 16511
11 reactions and 10 genes.
The model file names no subsystems; reactions are grouped by the subsystem or pathway that their identifiers have in BiGG, VMH, KEGG or MetaCyc, so a group may be only a fragment of its pathway.

1. 5-Amino-2-oxopentanoate:2-oxoglutarate aminotransferase, EC 2.6.1.9
   2-Oxoglutarate + L-histidinol-phosphate <-> L-Glutamate + imidazole acetol-phosphate  (cytosol)
   Genes: NITSA_RS01515

2. 1-(5-phospho-D-ribosyl)-ATP:diphosphate phospho-alpha-D-ribosyl-transferase, EC 2.4.2.17
   ATP + PRPP -> PPi + H+ + Phosphoribosyl-ATP  (cytosol)
   Genes: NITSA_RS02695

3. Phosphoribosyl-ATP pyrophosphohydrolase, EC 3.6.1.31
   H2O + Phosphoribosyl-ATP -> PPi + 2 H+ + Phosphoribosyl-AMP  (cytosol)
   Genes: NITSA_RS02965

4. 1-(5-phospho-D-ribosyl)-AMP 1,6-hydrolase, EC 3.5.4.19
   H2O + Phosphoribosyl-AMP <-> phosphoribosylformiminoaicar-phosphate  (cytosol)
   Genes: NITSA_RS02965

5. N-(5'-Phospho-D-ribosylformimino)-5-amino-1- (5''-phospho-D-ribosyl)-4-imidazolecarboxamide ketol-isomerase, EC 5.3.1.16
   H+ + phosphoribosylformiminoaicar-phosphate <-> phosphoribulosylformimino-AICAR-phosphate  (cytosol)
   Genes: NITSA_RS08550

6. Imidazole-glycerol-3-phosphate synthase, EC 2.4.2.-, 4.1.3.-, 4.3.2.10
   L-Glutamine + phosphoribulosylformimino-AICAR-phosphate -> L-Glutamate + 2 H+ + D-erythro-imidazol-glycerol-phosphate + AICAR  (cytosol)
   Genes: NITSA_RS00330 and NITSA_RS08545

7. D-erythro-1-(Imidazol-4-yl)glycerol 3-phosphate hydro-lyase, EC 4.2.1.19
   D-erythro-imidazol-glycerol-phosphate -> H2O + imidazole acetol-phosphate  (cytosol)
   Genes: NITSA_RS04790

8. L-Histidinol-phosphate phosphohydrolase, EC 3.1.3.15
   H2O + L-histidinol-phosphate -> Phosphate + L-Histidinol  (cytosol)
   Genes: NITSA_RS03500

9. L-Histidinol:NAD+ oxidoreductase, EC 1.1.1.23
   NAD + L-Histidinol <-> NADH + H+ + L-Histidinal  (cytosol)
   Genes: NITSA_RS06905

10. L-Histidinal:NAD+ oxidoreductase, EC 1.1.1.23
   H2O + NAD + L-Histidinal -> NADH + 2 H+ + L-Histidine  (cytosol)
   Genes: NITSA_RS06905

11. Imidazole acetaldehyde:NAD+ oxidoreductase, EC 1.2.1.3
   H2O + NAD + Imidazole acetaldehyde -> NADH + 2 H+ + 4-Imidazoleacetate  (cytosol)
   Genes: NITSA_RS08060